Alanine, aspartate and glutamate metabolism in Neisseria bacilliformis
Subsystem of 267212.13 (emmamglass/ProbioticsAndWomensHealth), a genome-scale metabolic model of Neisseria bacilliformis. It holds 20 reactions and 22 genes.
The model file names no subsystems; reactions are grouped by the subsystem or pathway that their identifiers have in BiGG, VMH, KEGG or MetaCyc, so a group may be only a fragment of its pathway.
The model names genes by KEGG entries, such as nek:CGZ77_03085. These are probably homologs, not this organism's own genes.

- 4-Oxobutanoate + H2O + NADP <-> NADPH + Succinate + 2 H+ in the cytosol. Succinate-Semialdehyde Dehydrogenase (Nad(P)+) (EC 1.2.1.16, 1.2.1.79), encoded by nek:CGZ77_03085 or nek:CGZ77_03155.
- H2O + NAD + 4-Oxobutanoate <-> NADH + Succinate + 2 H+ in the cytosol. Succinate-semialdehyde dehydrogenase (EC 1.2.1.16, 1.2.1.24), encoded by nek:CGZ77_03085 or nek:CGZ77_03155.
- 2-Oxosuccinamate + H2O <-> NH3 + Oxaloacetate in the cytosol. 2-Oxosuccinamate amidohydrolase (EC 3.5.1.-, 3.5.1.3), encoded by hgn:E6W36_08880.
- 2-Oxoglutarate + L-Aspartate <-> L-Glutamate + Oxaloacetate in the cytosol. 2-oxoglutarate-glutamate aminotransferase (EC 2.6.1.1), encoded by pmut:DPM13_18890 or nek:CGZ77_03780.
- H2O + NAD + L-Glutamate <-> NADH + NH3 + 2-Oxoglutarate + H+ in the cytosol. L-Glutamate:NAD+ oxidoreductase (deaminating) (EC 1.4.1.2, 1.4.1.3, 1.4.1.4), encoded by nek:CGZ77_00595.
- 2-Oxoglutarate + L-Alanine <-> Pyruvate + L-Glutamate in the cytosol. ALT (EC 2.6.1.2), encoded by nek:CGZ77_02740 or lhk:LHK_02491.
- L-Glutamine + D-fructose-6-phosphate <-> D-Glucosamine phosphate + L-Glutamate in the cytosol. Glucosamine--Fructose-6-Phosphate Aminotransferase (Isomerizing) (EC 2.6.1.16), encoded by red:roselon_00100 or nek:CGZ77_07060.
- H2O + NADP + L-Glutamate <-> NADPH + NH3 + 2-Oxoglutarate + H+ in the cytosol. Glutamate Dehydrogenase 2 (EC 1.4.1.3, 1.4.1.4), encoded by nek:CGZ77_08295.
- 2-Oxoglutaramate + H2O <-> NH3 + 2-Oxoglutarate in the cytosol. 2-Oxoglutaramate amidohydrolase (EC 3.5.1.-, 3.5.1.111, 3.5.1.3), encoded by hgn:E6W36_08880.
- 2 H2O + NADP + 1-Pyrroline-5-carboxylate <-> NADPH + L-Glutamate + H+ in the cytosol. (S)-1-Pyrroline-5-Carboxylate:Nadp+ Oxidoreductase (EC 1.5.1.12), encoded by nek:CGZ77_02720.
- 2 H2O + NAD + 1-Pyrroline-5-carboxylate <-> NADH + L-Glutamate + H+ in the cytosol. 1-Pyrroline-5-Carboxylate Dehydrogenase (EC 1.5.1.12), encoded by nek:CGZ77_02720.
- ATP + NH3 + L-Glutamate -> ADP + Phosphate + L-Glutamine + H+ in the cytosol. Glutamate-Ammonia Ligase (EC 6.3.1.2), encoded by nsi:A6J88_00005.
- H2O + L-Glutamine -> NH3 + L-Glutamate in the cytosol. GLUN (EC 3.5.1.2, 3.5.1.38, 6.3.5.4), encoded by nek:CGZ77_01685 or haxi:HAALTHF_04080n or nel:NELON_03630.
- L-Aspartate <-> Fumarate + NH3 in the cytosol. L-Aspartate ammonia-lyase (EC 3.5.1.38, 4.3.1.1), encoded by nek:CGZ77_05780.
- L-Argininosuccinate <-> L-Arginine + Fumarate in the cytosol. 2-(Nomega-L-arginino)succinate arginine-lyase (fumarate-forming) (EC 4.3.2.1), encoded by nfv:FAH67_01440.
- L-Aspartate <-> D-Aspartate in the cytosol. Aspartate Racemase (EC 5.1.1.13), encoded by nel:NELON_05515.
- ATP + L-Aspartate + Citrulline -> L-Argininosuccinate + PPi + AMP + 2 H+ in the cytosol. ARGSS (EC 6.3.4.5), encoded by nek:CGZ77_10015.
- L-Asparagine + H2O -> NH3 + L-Aspartate in the cytosol. ASNN (EC 3.5.1.1, 3.5.1.38), encoded by nek:CGZ77_03615.
- H2O + O2 + L-Aspartate -> NH3 + H2O2 + Oxaloacetate in the cytosol. L-ASPARTATE-OXIDASE-RXN (EC 1.4.3.16, 1.4.3.2), encoded by nek:CGZ77_01585.
- ATP + NH3 + L-Aspartate -> PPi + AMP + 2 H+ + L-Asparagine in the cytosol. L-Aspartate:ammonia ligase (AMP-forming) (EC 6.3.1.1, 6.3.5.4), no gene assigned.